One subsystem of Gut microbiome atlas model msp_1344c, a genome-scale metabolic model of Bacteroides acidifaciens (metagenomic species pangenome msp_1344c): 38 reactions.
The model file names no subsystems; reactions are grouped by the subsystem or pathway that their identifiers have in BiGG, VMH, KEGG or MetaCyc, so a group may be only a fragment of its pathway.

1. rxn00107, EC 2.7.4.6
   ATP + 2'-Deoxy-5-hydroxymethylcytidine-5'-diphosphate <=> ADP + 2'-Deoxy-5-hydroxymethylcytidine-5'-triphosphate  (cytosol)

2. ATP:nucleoside-diphosphate phosphatransferase, EC 2.7.4.6
   ATP + UDP <=> ADP + UTP  (cytosol)

3. UTP:cytidine 5'-phosphotransferase, EC 2.7.1.48
   UTP + Cytidine => UDP + CMP  (cytosol)

4. UTP:ammonia ligase(ADP-forming), EC 6.3.4.2
   H2O + ATP + L-Glutamine + UTP => ADP + Phosphate + L-Glutamate + CTP + 2 H+  (cytosol)

5. ATP:nucleoside-diphosphate phosphatransferase, EC 2.7.4.6
   ATP + CDP <=> ADP + CTP  (cytosol)

6. UTP:uridine 5'-phosphotransferase, EC 2.7.1.48
   UTP + Uridine => UDP + UMP  (cytosol)

7. ATP:nucleoside-phosphate phosphotransferase, EC 2.7.4.4, 2.7.4.14, 2.7.4.22, 2.7.4.-
   ATP + UMP <=> ADP + UDP  (cytosol)

8. Uridine 5'-monophosphate phosphohydrolase, EC 3.1.3.5, 3.1.3.5
   H2O + UMP => Phosphate + H+ + Uridine  (cytosol)

9. ATP:uridine 5'-phosphotransferase, EC 2.7.1.48
   ATP + Uridine => ADP + UMP  (cytosol)

10. GTP:uridine 5'-phosphotransferase, EC 2.7.1.48
   GTP + Uridine => GDP + UMP  (cytosol)

11. ITP:uridine 5'-phosphotransferase, EC 2.7.1.48
   ITP + Uridine => IDP + UMP  (cytosol)

12. dGTP:uridine 5'-phosphotransferase, EC 2.7.1.48
   dGTP + Uridine => UMP + dGDP  (cytosol)

13. dUTP:uridine 5'-phosphotransferase, EC 2.7.1.48
   Uridine + dUTP => UMP + dUDP  (cytosol)

14. ATP:nucleoside-diphosphate phosphatransferase, EC 2.7.4.6
   ATP + dUDP <=> ADP + dUTP  (cytosol)

15. dUTP nucleotidohydrolase, EC 3.6.1.19, 3.6.1.23
   H2O + dUTP => PPi + dUMP  (cytosol)

16. 5'-nucleotidase (dUMP), EC 3.1.3.5, 3.1.3.5
   H2O + dUMP => Phosphate + H+ + Deoxyuridine  (cytosol)

17. ATP:deoxyuridine 5'-phosphotransferase, EC 2.7.1.21
   ATP + Deoxyuridine => ADP + dUMP  (cytosol)

18. deoxyuridine:orthophosphate 2-deoxy-D-ribosyltransferase, EC 2.4.2.1, 2.4.2.4, 2.4.2.23, 2.4.2.2
   Phosphate + H+ + Deoxyuridine <=> Uracil + deoxyribose-1-phosphate  (cytosol)

19. UMP:pyrophosphate phosphoribosyltransferase, EC 2.4.2.9
   Uracil + PRPP => PPi + UMP  (cytosol)

20. dUTP:cytidine 5'-phosphotransferase, EC 2.7.1.48
   dUTP + Cytidine => CMP + dUDP  (cytosol)

21. Ribonucleotide reductase: UTP, EC 1.17.4.2
   UTP + trdrd => H2O + dUTP + trdox  (cytosol)

22. Cytidine-5'-monophosphate phosphohydrolase, EC 3.1.3.5, 3.1.3.5
   H2O + CMP => Phosphate + H+ + Cytidine  (cytosol)

23. ATP:cytidine 5'-phosphotransferase, EC 2.7.1.48
   ATP + Cytidine => ADP + CMP  (cytosol)

24. GTP:cytidine 5'-phosphotransferase, EC 2.7.1.48
   GTP + Cytidine => GDP + CMP  (cytosol)

25. ITP:cytidine 5'-phosphotransferase, EC 2.7.1.48
   ITP + Cytidine => CMP + IDP  (cytosol)

26. Cytidine aminohydrolase, EC 3.5.4.5
   H2O + H+ + Cytidine => NH3 + Uridine  (cytosol)

27. dGTP:cytidine 5'-phosphotransferase, EC 2.7.1.48
   dGTP + Cytidine => CMP + dGDP  (cytosol)

28. ATP:CMP phosphotransferase, EC 2.7.4.14
   ATP + CMP <=> ADP + CDP  (cytosol)

29. Carbon-dioxide:L-glutamine amido-ligase (ADP-forming,, EC 6.3.5.5
   H2O + 2 ATP + L-Glutamine + H2CO3 => 2 ADP + Phosphate + L-Glutamate + H+ + Carbamoylphosphate  (cytosol)

30. (S)-Dihydroorotate:(acceptor) oxidoreductase, EC 1.3.1.14, 1.3.99.11, 1.3.3.2
   NADH + H+ + Orotate => NAD + S-Dihydroorotate  (cytosol)

31. ATP:dTMP phosphotransferase, EC 2.7.4.12, 2.7.4.9
   ATP + dTMP <=> ADP + dTDP  (cytosol)

32. Deoxycytidine aminohydrolase, EC 3.5.4.14, 3.5.4.5
   H2O + H+ + Deoxycytidine => NH3 + Deoxyuridine  (cytosol)

33. 2',3'-Cyclic UMP 3'-nucleotidohydrolase, EC 3.1.4.16
   H2O + 2',3'-Cyclic UMP => 3'-UMP  (cytosol)

34. Uridine 3'-monophosphate phosphohydrolase, EC 3.1.3.6
   H2O + 3'-UMP => Phosphate + H+ + Uridine  (cytosol)

35. 2',3'-Cyclic CMP 3'-nucleotidohydrolase, EC 3.1.4.16
   H2O + 2',3'-Cyclic CMP => 3'-CMP  (cytosol)

36. Cytidine 3'-phosphate phosphohydrolase, EC 3.1.3.6
   H2O + 3'-CMP => Phosphate + H+ + Cytidine  (cytosol)

37. TRDR, EC 1.6.4.5, 1.8.1.9
   NADP + trdrd => NADPH + H+ + trdox  (cytosol)

38. 2'-Deoxyuridine 5'-diphosphate:oxidized-thioredoxin, EC 1.17.4.1
   UDP + trdrd => H2O + dUDP + trdox  (cytosol)

Subsystem: Pyrimidine metabolism